Methionine Metabolism in an organism or community that the file does not name
Subsystem of HeriocheirGB1 (maureencarey/paradigm), a genome-scale metabolic model of an organism or community that the file does not name. It holds 6 reactions and 1 gene.
The model file names no subsystems; reactions are grouped by the subsystem or pathway that their identifiers have in BiGG, VMH, KEGG or MetaCyc, so a group may be only a fragment of its pathway.

- S-Adenosyl-L-methionine + 2 3 Carboxy 3 aminopropyl L histidine -> S-Adenosyl-L-homocysteine + 2 3 Carboxy 3 methylammonio propyl L histidine + H+ in the cytosol. Diphthine synthase (EC 2.1.1.98), encoded by HERIO_2111-t39_1-p1.
- S-Adenosyl-L-homocysteine + H2O -> Adenosine + L-Homocysteine in the cytosol. Adenosylhomocysteinase (EC 3.3.1.1), no gene assigned.
- L-Homocysteine + L-Serine -> L-Cystathionine + H2O in the cytosol. Cystathionine beta synthase (EC 4.2.1.22), no gene assigned.
- L-Cystathionine + H2O -> 2-Oxobutanoate + L-Cysteine + Ammonium in the cytosol. Cystathionine g lyase (EC 4.4.1.1), no gene assigned.
- Hydrogen sulfide + O-Succinyl-L-homoserine -> L-Homocysteine + Succinate in the cytosol. O succinylhomoserine lyase  H2S (EC 2.5.1.-, 2.5.1.48), no gene assigned.
- H2O + L-Methionine -> 2-Oxobutanoate + Methanethiol + Ammonium in the cytosol. Methionine g lyase (EC 4.4.1.11), no gene assigned.